One subsystem of AGORA2 Parabacteroides sp HGS0025, a genome-scale metabolic model of Parabacteroides sp HGS0025, version 2.01: 7 reactions and 8 genes.
Reactions are grouped by the subsystem they have in other AGORA2 strains.

1. Acetyl Coenzyme A Carboxylase, EC 6.4.1.2
   Acetyl-CoA + ATP + Bicarbonate => ADP + H+ + Malonyl-CoA + phosphate  (cytoplasm)
   Genes: HMPREF1212_RS10405 or HMPREF1212_RS10395 or HMPREF1212_RS08535 or HMPREF1212_RS10395 or HMPREF1212_RS08535

2. Malonyl Coenzyme A-Acp Transacylase, EC 2.3.1.85
   acyl carrier protein + Malonyl-CoA <=> CoA + Malonyl-[acyl-carrier protein]  (cytoplasm)
   Genes: HMPREF1212_RS15505 or HMPREF1212_RS21985 or HMPREF1212_RS21955 or HMPREF1212_RS20215

3. Fatty-Acyl-Acp Hydrolase, EC 3.1.2.14
   Dodecanoyl-ACP (n-C12:0ACP) + H2O <=> acyl carrier protein + laurate + H+  (cytoplasm)
   Genes: HMPREF1212_RS03160

4. Acetyl Coenzyme A Acp Transacylase, EC 2.3.1.38
   acyl carrier protein + Acetyl-CoA <=> Acetyl-ACP + CoA  (cytoplasm)
   Genes: HMPREF1212_RS20215 or HMPREF1212_RS21985 or HMPREF1212_RS21955

5. Fatty-Acyl-Acp Hydrolase, EC 3.1.2.14
   H2O + Palmitoyl-ACP (n-C16:0ACP) <=> acyl carrier protein + H+ + Hexadecanoate (n-C16:0)  (cytoplasm)
   Genes: HMPREF1212_RS03160

6. fatty-acyl-ACP hydrolase
   Decanoyl-ACP (n-C10:0ACP) + H2O <=> acyl carrier protein + caprate + H+  (cytoplasm)
   Genes: HMPREF1212_RS03160

7. fatty-acyl-ACP hydrolase, EC 3.1.2.21
   H2O + Octanoyl-ACP (n-C8:0ACP) => acyl carrier protein + H+ + octanoate (n-C8:0)  (cytoplasm)
   Genes: HMPREF1212_RS03160

Subsystem: Fatty acid oxidation